AGORA2 Carnobacterium maltaricum DSM 20722: Pyruvate metabolism
Organism: Carnobacterium maltaricum DSM 20722
20 reactions and 28 genes.
Reactions are grouped by the subsystem they have in other AGORA2 strains.

- Acetate + ATP ⇌ Acetyl phosphate + ADP in the cytoplasm. acetate kinase (EC 2.7.2.1), encoded by IV75_RS00590. MetaNetX MNXR390.
- Acetyl-CoA + phosphate ⇌ Acetyl phosphate + CoA in the cytoplasm. phosphotransacetylase (EC 2.3.1.8), encoded by IV75_RS08740. MetaNetX MNXR4502.
- D-Glyceraldehyde + H+ + NADH ⇌ Glycerol + NAD+ in the cytoplasm. alcohol dehydrogenase (glycerol) (EC 1.1.1.1), encoded by IV75_RS04970 or IV75_RS08285 or IV75_RS12475 or IV75_RS09680 or IV75_RS01450. MetaNetX MNXR68334.
- butanol + NAD+ ⇌ Butanal + H+ + NADH in the cytoplasm. alcohol dehydrogenase (butanol) (EC 1.1.1.-), encoded by unknown gene and IV75_RS14010. MetaNetX MNXR15352.
- glycerone + Phosphoenolpyruvate → Dihydroxyacetone phosphate + Pyruvate in the cytoplasm. Dihydroxyacetone phosphotransferase (EC 2.7.1.121), encoded by IV75_RS05710 or IV75_RS05710 or IV75_RS05705 or IV75_RS05700 or IV75_RS05725. MetaNetX MNXR1539.
- Dihydroxyacetone phosphate → methylglyoxal + phosphate in the cytoplasm. Methylglyoxal Synthase (EC 4.2.3.3), encoded by IV75_RS08065. Rhea 17940; KEGG R01016; MetaNetX MNXR101551.
- Reduced glutathione + methylglyoxal → (R)-S-lactoylglutathionate(1-) in the cytoplasm. Lactoylglutathione Lyase (EC 4.4.1.5), encoded by IV75_RS07065. Rhea 19072; KEGG R02530; MetaNetX MNXR100355.
- H2O + (R)-S-lactoylglutathionate(1-) → Reduced glutathione + H+ + D-lactate in the cytoplasm. Hydroxyacylglutathione Hydrolase (EC 3.1.2.6), encoded by IV75_RS07735. Rhea 25248; KEGG R01736; MetaNetX MNXR100353.
- 2 Ferricytochrome c + D-lactate → 2 Ferrocytochrome C + 2 H+ + Pyruvate in the cytoplasm. D-Lactate dehydrogenase irreversible (EC 1.1.2.4, 1.1.2.5), encoded by IV75_RS05375. MetaNetX MNXR68632.
- D-lactate + NAD+ ⇌ H+ + NADH + Pyruvate in the cytoplasm. D-Lactate Dehydrogenase (EC 1.1.1.28), encoded by IV75_RS05375. Rhea 16372; KEGG R00704; MetaNetX MNXR101037.
- CoA + Pyruvate → Acetyl-CoA + Formate in the cytoplasm. pyruvate formate lyase (EC 2.3.1.54), encoded by IV75_RS02030 or IV75_RS02035. MetaNetX MNXR4175.
- Acetaldehyde + CoA + NAD+ ⇌ Acetyl-CoA + H+ + NADH in the cytoplasm. acetaldehyde dehydrogenase (acetylating) (EC 1.2.1.10), encoded by IV75_RS12520 or IV75_RS09680. MetaNetX MNXR353.
- Acetyl-CoA + Carboxybiotin-carboxyl-carrier protein → Holocarboxylase (biotin covalent bound to Lys residue of apoC) + Malonyl-CoA in the cytoplasm. Acetyl-CoA:carbon-dioxide ligase (ADP-forming) (EC 6.4.1.2), encoded by IV75_RS09420 and IV75_RS09415. MetaNetX MNXR48676.
- Acetyl-CoA + CO2 + Reduced ferredoxin ⇌ CoA + Oxidized ferredoxin + H+ + Pyruvate in the cytoplasm. Pyruvate-flavodoxin oxidoreductase (EC 1.2.7.-) (EC 1.2.7.1), encoded by IV75_RS15085. MetaNetX MNXR84837.
- H+ + Pyruvate → Acetaldehyde + CO2 in the cytoplasm. pyruvate decarboxylase (EC 4.1.1.1), encoded by IV75_RS08445. MetaNetX MNXR4550.
- D-lactate + Ubiquinone-8 → Pyruvate + Ubiquinol-8 in the cytoplasm. D-lactate dehydrogenase (EC 1.1.2.4), encoded by IV75_RS05375. MetaNetX MNXR69308.
- 2 Ferricytochrome c + L-lactate → 2 Ferrocytochrome C + 2 H+ + Pyruvate in the cytoplasm. L-Lactate dehydrogenase, irreversible, encoded by IV75_RS13410 or IV75_RS10985 or IV75_RS00885 or IV75_RS12620.
- L-lactate + Ubiquinone-8 → Pyruvate + Ubiquinol-8 in the cytoplasm. L-Lactate dehydrogenase (ubiquinone) (EC 1.1.2.3), encoded by IV75_RS12620 or IV75_RS00885 or IV75_RS13410 or IV75_RS10985. MetaNetX MNXR55668.
- L-lactate + Menaquinone 8 → Menaquinol 8 + Pyruvate in the cytoplasm. L-Lactate dehydrogenase (menaquinone) (EC 1.1.2.3), encoded by IV75_RS13410 or IV75_RS10985 or IV75_RS12620 or IV75_RS00885. MetaNetX MNXR69304.
- L-malate + NADP+ → CO2 + NADPH + Pyruvate in the cytoplasm. Malic Enzyme (NADP) (EC 1.1.1.40), encoded by IV75_RS05430. Rhea 18256; KEGG R00216; MetaNetX MNXR101443.

Genes: IV75_RS12520, IV75_RS09680, IV75_RS09420, IV75_RS09415, IV75_RS00590, IV75_RS04970, IV75_RS08285, IV75_RS12475, IV75_RS01450, IV75_RS14010, IV75_RS05710, IV75_RS05705, IV75_RS05700, IV75_RS05725, IV75_RS05375, IV75_RS07735, IV75_RS07065, IV75_RS13410, IV75_RS10985, IV75_RS00885, IV75_RS12620, IV75_RS05430, IV75_RS08065, IV75_RS02030, IV75_RS02035, IV75_RS15085, IV75_RS08740, IV75_RS08445